vindoline, vindorosine and vinblastine biosynthesis in an organism or community that the file does not name
Subsystem of metaCycRxns (SysBioChalmers/RAVEN), a genome-scale metabolic model of an organism or community that the file does not name. It holds 30 reactions.

- Strictosidine + H2O → D-Glucose + Strictosidine aglycone. Strictosidine beta-D-glucohydrolase (EC 3.2.1.105), no gene assigned.
- Strictosidine aglycone → Cathenamine + H2O. RXN-8223, no gene assigned.
- Cathenamine ⇌ 4,21-Dehydrogeissoschizine. rxn04078, no gene assigned.
- 4,21-Dehydrogeissoschizine + NADPH → Geissoschizine + NADP. Geissoschizine:NADP+ 4,21-oxidoreductase (EC 1.3.1.36), no gene assigned.
- Geissoschizine + O2 + H+ + Red-NADPH-Hemoprotein-Reductases → (1S,2S,17E)-17-ethylidene-2-formyl-2-(methoxycarbonyl)-4,14lambda5-diazatetracyclo[12.2.2.03,11.05,10]octadeca-3(11),5(10),6,8,14-pentaen-14-ylium + Flavin + 2 H2O. RXN-19985, no gene assigned.
- (1S,2S,17E)-17-ethylidene-2-formyl-2-(methoxycarbonyl)-4,14lambda5-diazatetracyclo[12.2.2.03,11.05,10]octadeca-3(11),5(10),6,8,14-pentaen-14-ylium + NADPH + H+ → 15alpha-stemmadenine intermediate II + NADP. RXN-19984, no gene assigned.
- 15alpha-stemmadenine intermediate II + NADPH + H+ → Stemmadenine + NADP. RXN-19983, no gene assigned.
- Acetyl-CoA + Stemmadenine → CoA + O-acetylstemmadenine. RXN-19971, no gene assigned.
- O-acetylstemmadenine + O2 → (5E,6S,7S)-7-(acetoxymethyl)-5-ethylidene-7-(methoxycarbonyl)-1,2,5,6,7,8-hexahydro-3,6-ethanoazonino[5,4-b]indol-3-ium + H2O2. RXN-19972, no gene assigned.
- (5E,6S,7S)-7-(acetoxymethyl)-5-ethylidene-7-(methoxycarbonyl)-1,2,5,6,7,8-hexahydro-3,6-ethanoazonino[5,4-b]indol-3-ium + NADPH + H+ → (6S,7S)-7-(acetoxymethyl)-5-ethyl-7-(methoxycarbonyl)-1,2,5,6,7,8-hexahydro-3,6-ethanoazonino[5,4-b]indol-3-ium + NADP. RXN-19978, no gene assigned.
- (6S,7S)-7-(acetoxymethyl)-5-ethyl-7-(methoxycarbonyl)-1,2,5,6,7,8-hexahydro-3,6-ethanoazonino[5,4-b]indol-3-ium ⇌ dihydroprecondylocarpine acetate (enamine form). RXN-19977, no gene assigned.
- dihydroprecondylocarpine acetate (enamine form) → Acetate + dehydrosecodine + H+. RXN-19973, no gene assigned.
- dehydrosecodine → Catharanthine. RXN-19975, no gene assigned.
- Catharanthine + H2O2 + Vindoline → alpha-3',4'-anhydrovinblastine radical + 2 H2O. RXN-8201, no gene assigned.
- alpha-3',4'-anhydrovinblastine radical + A(H2) → an oxidized electron carrier + alpha-3',4'-anhydrovinblastine. RXN-20001, no gene assigned.
- alpha-3',4'-anhydrovinblastine + H2O → Vinblastine. RXN-12023, no gene assigned.
- Vinblastine + O2 → Vincristine + 2 H+ + H2O. RXN-18625, no gene assigned.
- dehydrosecodine → Tabersonine. RXN-19974, no gene assigned.
- O2 + Red-NADPH-Hemoprotein-Reductases + Tabersonine → 16-Hydroxytabersonine + Flavin + H2O. tabersonine,NADPH:oxygen oxidoreductase (16-hydroxylating) (EC 1.14.14.103), no gene assigned.
- 16-Hydroxytabersonine + S-Adenosyl-L-methionine → S-Adenosyl-homocysteine + 16-Methoxytabersonine + H+. S-adenosyl-L-methionine:16-Hydroxytabersonine 16-O-methyltransferase (EC 2.1.1.94), no gene assigned.
- 16-Methoxytabersonine + O2 + Red-NADPH-Hemoprotein-Reductases → (3R)-3-hydroxy-16-methoxy-1,2-didehydro-2,3-dihydrotabersonine + Flavin + H2O. RXN-18616 (EC 1.14.14.50), no gene assigned.
- (3R)-3-hydroxy-16-methoxy-1,2-didehydro-2,3-dihydrotabersonine + A(H2) → 16-Methoxy-2,3-dihydro-3-hydroxytabersonine + an oxidized electron carrier. RXN-18618 (EC 1.1.99.41), no gene assigned.
- 16-Methoxy-2,3-dihydro-3-hydroxytabersonine + S-Adenosyl-L-methionine → S-Adenosyl-homocysteine + Deacetoxyvindoline + H+. S-Adenosyl-L-methionine:16-methoxy-2,3-dihydro-3-hydroxytabersonine (EC 2.1.1.99), no gene assigned.
- 2-Oxoglutarate + Deacetoxyvindoline + O2 → Deacetylvindoline + CO2 + Succinate. desacetoxyvindoline,2-oxoglutarate:oxygen oxidoreductase (EC 1.14.11.20), no gene assigned.
- Deacetylvindoline + Acetyl-CoA → CoA + Vindoline. Acetyl-CoA:17-O-deacetylvindoline 17-O-acetyltransferase (EC 2.3.1.107), no gene assigned.
- O2 + Red-NADPH-Hemoprotein-Reductases + Tabersonine → (3R)-3-hydroxy-1,2-didehydro-2,3-dihydrotabersonine + Flavin + H2O. RXN-18615 (EC 1.14.14.50), no gene assigned.
- (3R)-3-hydroxy-1,2-didehydro-2,3-dihydrotabersonine + A(H2) → an oxidized electron carrier + (3R)-3-hydroxy-2,3-dihydrotabersonine. RXN-18621 (EC 1.1.99.41), no gene assigned.
- (3R)-3-hydroxy-2,3-dihydrotabersonine + S-Adenosyl-L-methionine → S-Adenosyl-homocysteine + desacetoxyvindorosine + H+. RXN-18622 (EC 2.1.1.99), no gene assigned.
- 2-Oxoglutarate + desacetoxyvindorosine + O2 → CO2 + deacetylvindorosine + Succinate. RXN-18623 (EC 1.14.11.20), no gene assigned.
- Acetyl-CoA + deacetylvindorosine → CoA + vindorosine. RXN-18624 (EC 2.3.1.107), no gene assigned.